One subsystem of AGORA2 Campylobacter jejuni subsp jejuni 6399, a genome-scale metabolic model of Campylobacter jejuni subsp jejuni 6399, version 2.01: 7 reactions and 6 genes.

1. N-acetylglutamate synthase, EC 2.3.1.1
   Acetyl-CoA + L-glutamate => N-acetyl-L-glutamate(2-) + CoA + H+  (cytosol)
   Genes: 1111074.3.1618_2.peg

2. Acetylornithine deacetylase, reversible, EC 3.5.1.14, 3.5.1.16
   N(2)-acetyl-L-ornithine + H2O <=> Acetate + Ornithine  (cytosol)
   Genes: 1111074.3.1616_8.peg

3. ornithine carbamoyltransferase, EC 2.1.3.3
   Carbamoyl phosphate + Ornithine <=> L-citrulline + H+ + phosphate  (cytosol)
   Genes: 1111074.3.527_21.peg

4. Ornithine Decarboxylase, EC 4.1.1.17
   H+ + Ornithine => CO2 + Putrescine  (cytosol)
   Genes: WP_002858733.1 or CJMHH3_RS01775

5. Spermidine Synthase, EC 2.5.1.16
   S-Adenosylmethioninamine + Putrescine => 5-Methylthioadenosine + H+ + Spermidine  (cytosol)

6. N-acetyl-g-glutamyl-phosphate reductase, EC 1.2.1.38
   2-acetamido-5-oxopentanoate + NADP+ + phosphate <=> N-acetyl-L-gamma-glutamyl phosphate(3-) + H+ + NADPH  (cytosol)
   Genes: 1111074.3.1617_5.peg

7. L-Glutamate 5-Semialdehyde Dehydratase (Spontaneous)
   L-Glutamate 5-semialdehyde => 1-Pyrroline-5-carboxylate + H2O + H+  (cytosol)

Subsystem: Urea cycle